pentosephosphatepathway(non-oxidativebranch) in an organism or community that the file does not name
Subsystem of PlantCoreMetabolism v1.3.0 (Toepfer-Lab/Anatomical_Constraints_C4), a genome-scale metabolic model of an organism or community that the file does not name. It holds 6 reactions.

- RIBULOSE-5P <=> XYLULOSE-5-PHOSPHATE in the cytoplasm. RIBULP3EPIM-RXN:ribulose phosphate 3-epimerase (EC 5.1.3.1), no gene assigned.
- Glyceraldehyde3-phosphate + D-SEDOHEPTULOSE-7-P <=> XYLULOSE-5-PHOSPHATE + RIBOSE_5P in the plastid. 1TRANSKETO-RXN:Transketolase (EC 2.2.1.1), no gene assigned.
- RIBOSE_5P <=> RIBULOSE-5P in the plastid. RIB5PISOM-RXN:Ribose 5-phosphate epimerase (EC 5.3.1.6), no gene assigned.
- RIBULOSE-5P <=> XYLULOSE-5-PHOSPHATE in the plastid. RIBULP3EPIM-RXN:ribulose phosphate 3-epimerase (EC 5.1.3.1), no gene assigned.
- XYLULOSE-5-PHOSPHATE + ERYTHROSE-4P <=> FRUCTOSE-6P + Glyceraldehyde3-phosphate in the plastid. 2TRANSKETO-RXN:Transketolase (EC 2.2.1.1), no gene assigned.
- Glyceraldehyde3-phosphate + D-SEDOHEPTULOSE-7-P <=> ERYTHROSE-4P + FRUCTOSE-6P in the plastid. TRANSALDOL-RXN:Transaldolase (EC 2.2.1.2), no gene assigned.